GEM_ADVE_OB3b_sMMO (junwony/OB3b_GEM): Ubiquinone and other terpenoid-quinone biosynthesis
Organism: an organism or community that the file does not name
15 reactions and 10 genes.
The model file names no subsystems; reactions are grouped by the subsystem or pathway that their identifiers have in BiGG, VMH, KEGG or MetaCyc, so a group may be only a fragment of its pathway.

1. L-Tyrosine:2-oxoglutarate aminotransferase (rxn00527_c0), EC 2.6.1.57, 2.6.1.5, 2.6.1.9, 2.6.1.1
   2-Oxoglutarate + L-Tyrosine <=> L-Glutamate + p-hydroxyphenylpyruvate  (cytosol)
   Genes: (ADVE02_v2_12831 and ADVE02_v2_10599 and ADVE02_v2_10391) or (ADVE02_v2_13657 and ADVE02_v2_13277)

2. 4-Hydroxyphenylpyruvate:oxygen oxidoreductase (hydroxylating,decarboxylating) (rxn01827_c0), EC 1.13.11.27
   O2 + p-hydroxyphenylpyruvate <=> CO2 + Homogentisate  (cytosol)
   Genes: ADVE02_v2_13981

3. chorismate pyruvate-lyase (4-hydroxybenzoate-forming) (rxn00966_c0), EC 4.1.3.40
   Chorismate => 4-Hydroxybenzoate + Pyruvate  (cytosol)

4. solanesyl-diphosphate:4-hydroxybenzoate nonaprenyltransferase (rxn05034_c0), EC 2.5.1.39
   4-Hydroxybenzoate + Solanesyl diphosphate <=> PPi + H+ + Nonaprenyl-4-hydroxybenzoate  (cytosol)
   Genes: ADVE02_v2_11423

5. all-trans-octaprenyl-diphosphate:4-hydroxybenzoate 3-octaprenyltransferase (rxn03893_c0), EC 2.5.1.-, 2.5.1.39
   4-Hydroxybenzoate + Farnesylfarnesylgeraniol => PPi + H+ + 3-Octaprenyl-4-hydroxybenzoate  (cytosol)
   Genes: ADVE02_v2_11423

6. 3-octaprenyl-4-hydroxybenzoate carboxy-lyase (rxn03393_c0), EC 4.1.1.-
   H+ + 3-Octaprenyl-4-hydroxybenzoate => CO2 + 2-Octaprenylphenol  (cytosol)

7. rxn03394 (rxn03394_c0), EC 1.14.13.-
   NADPH + O2 + H+ + 2-Octaprenylphenol => H2O + NADP + 2-Octaprenyl-6-hydroxyphenol  (cytosol)
   Genes: ADVE02_v2_20079 and ADVE02_v2_11242

8. S-adenosyl-L-methionine:3-(all-trans-octaprenyl)benzene-1,2-diol 2-O-methyltransferase (rxn03395_c0), EC 2.1.1.222
   S-Adenosyl-L-methionine + 2-Octaprenyl-6-hydroxyphenol <=> S-Adenosyl-homocysteine + H+ + 2-Octaprenyl-6-methoxyphenol  (cytosol)
   Genes: ADVE02_v2_10190

9. 3-demethylubiquinone-9 3-o-methyltransferase (rxn11946_c0), EC 2.1.1.64
   S-Adenosyl-L-methionine + 2-Octaprenyl-3-methyl-5-hydroxy-6-methoxy-1,4-benzoquinone <=> S-Adenosyl-homocysteine + H+ + Ubiquinone-8  (cytosol)
   Genes: ADVE02_v2_10190

10. Chorismate hydroxymutase (rxn01258_c0), EC 5.4.4.2, 5.4.99.6
   Chorismate => Isochorismate  (cytosol)

11. (1R,6R)-6-hydroxy-2-succinylcyclohexa-2,4-diene-1-carboxylate hydrolyase (2-succinylbenzoate-forming) (rxn02832_c0), EC 4.2.1.113
   SHCHC => H2O + Succinylbenzoate  (cytosol)

12. O-Succinylbenzoate:CoA ligase (AMP-forming) (rxn02831_c0), EC 6.2.1.26
   Succinylbenzoate + ATP + CoA => Succinylbenzoyl-CoA + PPi + AMP + H+  (cytosol)

13. O-Succinylbenzoyl-CoA 1,4-dihydroxy-2-naphthoate-lyase (rxn02898_c0), EC 4.1.3.36
   Succinylbenzoyl-CoA => CoA + 1-4-Dihydroxy-2-naphthoate  (cytosol)

14. rxn03397_c0, EC 2.1.1.201
   S-Adenosyl-L-methionine + 2-Octaprenyl-6-methoxy-1,4-benzoquinone => S-Adenosyl-homocysteine + H+ + 2-Octaprenyl-3-methyl-6-methoxy-1,4-benzoquinone  (cytosol)

15. 2-Octaprenyl-3-methyl-6-methoxy-1,4-benzoquinone ,NADPH2:oxygen oxidoreductase (rxn04139_c0), EC 1.14.13.-
   NADPH + O2 + 2-Octaprenyl-3-methyl-6-methoxy-1,4-benzoquinone + H+ => NADP + 2-Octaprenyl-3-methyl-5-hydroxy-6-methoxy-1,4-benzoquinone + H2O  (cytosol)

Genes: ADVE02_v2_10190, ADVE02_v2_11423, ADVE02_v2_12831, ADVE02_v2_10599, ADVE02_v2_10391, ADVE02_v2_13657, ADVE02_v2_13277, ADVE02_v2_13981, ADVE02_v2_20079, ADVE02_v2_11242